Cardiolipin Biosynthesis CL(20:5(5Z,8Z,11Z,14Z,17Z)/20:2(11Z,14Z)/22:5(7Z,10Z,13Z,16Z,19Z)/22:6(4Z,7Z,10Z,13Z,16Z,19Z)) (SMP0247338)

Organism: Homo sapiens
Category: Metabolite Pathway / Metabolic

Description
Cardiolipin (CL) is an important component of the inner mitochondrial membrane where it constitutes about 20% of the total lipid composition. It is essential for the optimal function of numerous enzymes that are involved in mitochondrial energy metabolism (Wikipedia). Cardiolipin biosynthesis occurs mainly in the mitochondria, but there also exists an alternative synthesis route for CDP-diacylglycerol that takes place in the endoplasmic reticulum. This second route may supplement this pathway. All membrane-localized enzymes are coloured dark green in the image. First, dihydroxyacetone phosphate (or glycerone phosphate) from glycolysis is used by the cytosolic enzyme glycerol-3-phosphate dehydrogenase [NAD(+)] to synthesize sn-glycerol 3-phosphate. Second, the mitochondrial outer membrane enzyme glycerol-3-phosphate acyltransferase esterifies an acyl-group to the sn-1 position of sn-glycerol 3-phosphate to form 1-acyl-sn-glycerol 3-phosphate (lysophosphatidic acid or LPA). Third, the enzyme 1-acyl-sn-glycerol-3-phosphate acyltransferase converts LPA into phosphatidic acid (PA or 1,2-diacyl-sn-glycerol 3-phosphate) by esterifying an acyl-group to the sn-2 position of the glycerol backbone. PA is then transferred to the inner mitochondrial membrane to continue cardiolipin synthesis. Fourth, magnesium-dependent phosphatidate cytidylyltransferase catalyzes the conversion of PA into CDP-diacylglycerol. Fifth, CDP-diacylglycerol--glycerol-3-phosphate 3-phosphatidyltransferase synthesizes phosphatidylglycerophosphate (PGP). Sixth, phosphatidylglycerophosphatase and protein-tyrosine phosphatase dephosphorylates PGP to form phosphatidylglycerol (PG). Last, cardiolipin synthase catalyzes the synthesis of cardiolipin by transferring a phosphatidyl group from a second CDP-diacylglycerol to PG. It requires a divalent metal cation cofactor.

Reactions among these elements
1. Dihydroxyacetone phosphate + NADH => Glycerol 3-phosphate + NAD; catalyst: Glycerol-3-phosphate dehydrogenase [NAD(+)], cytoplasmic (GPD1)
2. Eicosapentaenoyl-CoA + Glycerol 3-phosphate => Coenzyme A + LysoPA(20:5(5Z,8Z,11Z,14Z,17Z)/0:0); catalyst: Glycerol-3-phosphate acyltransferase (GPAM)

Proteins
Glycerol-3-phosphate dehydrogenase [NAD(+)], cytoplasmic (GPD1, P21695); 1-Acyl-sn-glycerol-3-phosphate acyltransferase epsilon (AGPAT5, Q9NUQ2); Phosphatidate cytidylyltransferase 2 (CDS2, O95674); CDP-diacylglycerol--glycerol-3-phosphate 3-phosphatidyltransferase, mitochondrial (PGS1, Q32NB8); Phosphatidylglycerophosphatase and protein-tyrosine phosphatase 1 (PTPMT1, Q8WUK0); Cardiolipin synthase (CRLS1, Q9UJA2); Glycerol-3-phosphate acyltransferase

Genes in the diagram
GPAM

Metabolites
CDP-DG(22:5(7Z,10Z,13Z,16Z,19Z)/22:6(4Z,7Z,10Z,13Z,16Z,19Z)); Coenzyme A; Cytidine monophosphate; Cytidine triphosphate; Dihydroxyacetone phosphate; Eicosadienoyl-CoA; Eicosapentaenoyl-CoA; Glycerol 3-phosphate; Hydrogen Ion; LysoPA(20:5(5Z,8Z,11Z,14Z,17Z)/0:0); NAD; NADH; PA(20:5(5Z,8Z,11Z,14Z,17Z)/20:2(11Z,14Z)); PG(16:0/16:0); Phosphate; Pyrophosphate; Water

References
PMID 16678169, PMID 21173190, PMID 22409430, PMID 18238778, PMID 16460752, PMID 24549054, PMID 7772607, PMID 14702039, PMID 17974005